Cardiolipin Biosynthesis CL(i-14:0/i-17:0/i-16:0/i-16:0) (SMP0063418, PW064377)

Organism: Homo sapiens
Category: Disease

Summary
Cardiolipin (CL) is an important component of the inner mitochondrial membrane where it constitutes about 20% of the total lipid composition. It is essential for the optimal function of numerous enzymes that are involved in mitochondrial energy metabolism. (Wikipedia) Cardiolipin biosynthesis occurs mainly in the mitochondria, but there also exists an alternative synthesis route for CDP-diacylglycerol that takes place in the endoplasmic reticulum. This second route may supplement this pathway. All membrane-localized enzymes are coloured dark green in the image. First, dihydroxyacetone phosphate (or glycerone phosphate) from glycolysis is used by the cytosolic enzyme glycerol-3-phosphate dehydrogenase [NAD(+)] to synthesize sn-glycerol 3-phosphate. Second, the mitochondrial outer membrane enzyme glycerol-3-phosphate acyltransferase esterifies an acyl-group to the sn-1 position of sn-glycerol 3-phosphate to form 1-acyl-sn-glycerol 3-phosphate (lysophosphatidic acid or LPA). Third, the enzyme 1-acyl-sn-glycerol-3-phosphate acyltransferase converts LPA into phosphatidic acid (PA or 1,2-diacyl-sn-glycerol 3-phosphate) by esterifying an acyl-group to the sn-2 position of the glycerol backbone. PA is then transferred to the inner mitochondrial membrane to continue cardiolipin synthesis. Fourth, magnesium-dependent phosphatidate cytidylyltransferase catalyzes the conversion of PA into CDP-diacylglycerol. Fifth, CDP-diacylglycerol--glycerol-3-phosphate 3-phosphatidyltransferase synthesizes phosphatidylglycerophosphate (PGP). Sixth, phosphatidylglycerophosphatase and protein-tyrosine phosphatase dephosphorylates PGP to form phosphatidylglycerol (PG). Last, cardiolipin synthase catalyzes the synthesis of cardiolipin by transferring a phosphatidyl group from a second CDP-diacylglycerol to PG. It requires a divalent metal cation cofactor. Newly synthesized cardiolipins undergo remodeling, a process carried out by the enzyme tafazzin. A mutated tafazzin gene disrupts this post-synthetic remodeling and causes Barth syndrome (BTHS), an X-linked human disease (PMID: 16973164). BTHS patients seem to lack acyl specificity and consequently, many potential cardiolipin species can exist (PMID: 16226238).

Proteins
Phosphatidate cytidylyltransferase 2 (CDS2, O95674); Cardiolipin synthase (CRLS1, Q9UJA2); CDP-diacylglycerol--glycerol-3-phosphate 3-phosphatidyltransferase, mitochondrial (PGS1, Q32NB8); Glycerol-3-phosphate acyltransferase 1, mitochondrial (GPAM, Q9HCL2); Glycerol-3-phosphate dehydrogenase [NAD(+)], cytoplasmic (GPD1, P21695); Phosphatidylglycerophosphatase and protein-tyrosine phosphatase 1 (PTPMT1, Q8WUK0); 1-acyl-sn-glycerol-3-phosphate acyltransferase epsilon (AGPAT5, Q9NUQ2)

Metabolites
CDP-DG(i-14:0/i-17:0); CDP-DG(i-16:0/i-16:0); CL(i-14:0/i-17:0/i-16:0/i-16:0); Coenzyme A; Cytidine monophosphate; Cytidine triphosphate; Dihydroxyacetone phosphate; Glycerol 3-phosphate; Hydrogen Ion; Isoheptadecanoyl-CoA; Isotetradecanoyl-CoA; LPA(i-14:0/0:0); NAD; NADH; PA(i-14:0/i-17:0); PG(i-14:0/i-17:0); PGP(i-14:0/i-17:0); Phosphate; Pyrophosphate; Water

Reactions
1. NADH + Dihydroxyacetone phosphate + Hydrogen Ion => NAD + Glycerol 3-phosphate; catalyst: Glycerol-3-phosphate dehydrogenase [NAD(+)], cytoplasmic (GPD1)
2. Isotetradecanoyl-CoA + Glycerol 3-phosphate => Coenzyme A + LPA(i-14:0/0:0); catalyst: Glycerol-3-phosphate acyltransferase 1, mitochondrial (GPAM)
3. LPA(i-14:0/0:0) + Isoheptadecanoyl-CoA => Coenzyme A + PA(i-14:0/i-17:0); catalyst: 1-acyl-sn-glycerol-3-phosphate acyltransferase epsilon (AGPAT5)
4. Cytidine triphosphate + PA(i-14:0/i-17:0) => CDP-DG(i-14:0/i-17:0) + Pyrophosphate; catalyst: Phosphatidate cytidylyltransferase 2 (CDS2); EC 2.7.7.41
5. CDP-DG(i-14:0/i-17:0) + Glycerol 3-phosphate => Cytidine monophosphate + PGP(i-14:0/i-17:0); catalyst: CDP-diacylglycerol--glycerol-3-phosphate 3-phosphatidyltransferase, mitochondrial (PGS1); EC 2.7.8.5
6. PGP(i-14:0/i-17:0) + Water => PG(i-14:0/i-17:0) + Phosphate; catalyst: Phosphatidylglycerophosphatase and protein-tyrosine phosphatase 1 (PTPMT1)
7. PG(i-14:0/i-17:0) + CDP-DG(i-16:0/i-16:0) => Cytidine monophosphate + CL(i-14:0/i-17:0/i-16:0/i-16:0); catalyst: Cardiolipin synthase (CRLS1)

Linked pathways
Glycolysis via Dihydroxyacetone phosphate

References
PMID 16678169, PMID 21173190, PMID 22409430, PMID 18238778, PMID 16460752, PMID 24549054, PMID 7772607, PMID 14702039, PMID 17974005